Inositol phosphate metabolism in Turicimonas muris (metagenomic species pangenome msp_0618)
Subsystem of Gut microbiome atlas model msp_0618, a genome-scale metabolic model of Turicimonas muris (metagenomic species pangenome msp_0618). It holds 3 reactions.
The model file names no subsystems; reactions are grouped by the subsystem or pathway that their identifiers have in BiGG, VMH, KEGG or MetaCyc, so a group may be only a fragment of its pathway.

reaction | equation | compartment | EC | gene rule | PMID
rxn00881: myo-Inositol 1-phosphate phosphahydrolase | H2O + Inositol 1-phosphate -> Phosphate + H+ + L-Inositol | cytosol | 3.1.3.25 | - | -
rxn00882: myo-Inositol 4-phosphate phosphahydrolase | H2O + Inositol 4-phosphate -> Phosphate + H+ + L-Inositol | cytosol | 3.1.3.25 | - | -
rxn02418: myo-Inositol-hexakisphosphate 6-phosphohydrolase | H2O + Phytate -> Phosphate + H+ + Inositol 1,2,3,5,6-pentakisphosphate | cytosol | 3.1.3.26, 3.1.3.62 | - | -